AGORA2 Ureaplasma parvum serovar 1 str ATCC 27813: Pyruvate metabolism
Organism: Ureaplasma parvum serovar 1 str ATCC 27813
3 reactions and 3 genes.

- Acetate + ATP <-> Acetyl phosphate + ADP in the cytosol. acetate kinase (EC 2.7.2.1), encoded by g.1887.peg.225.
- Acetyl-CoA + phosphate <-> Acetyl phosphate + CoA in the cytosol. phosphotransacetylase (EC 2.3.1.8), encoded by g.1887.peg.469.
- L-lactate -> Acetaldehyde + Formate in the cytosol. S lactate acetaldehyde lyase formate forming, encoded by g.1887.peg.136.

Genes: g.1887.peg.225, g.1887.peg.136, g.1887.peg.469